Cardiolipin Biosynthesis CL(15:0/i-15:0/18:2(9Z,11Z)/i-22:0) (SMP0222926)

Organism: Homo sapiens
Category: Metabolite Pathway / Metabolic

Summary:
Cardiolipin (CL) is an important component of the inner mitochondrial membrane where it constitutes about 20% of the total lipid composition. It is essential for the optimal function of numerous enzymes that are involved in mitochondrial energy metabolism (Wikipedia). Cardiolipin biosynthesis occurs mainly in the mitochondria, but there also exists an alternative synthesis route for CDP-diacylglycerol that takes place in the endoplasmic reticulum. This second route may supplement this pathway. All membrane-localized enzymes are coloured dark green in the image. First, dihydroxyacetone phosphate (or glycerone phosphate) from glycolysis is used by the cytosolic enzyme glycerol-3-phosphate dehydrogenase [NAD(+)] to synthesize sn-glycerol 3-phosphate. Second, the mitochondrial outer membrane enzyme glycerol-3-phosphate acyltransferase esterifies an acyl-group to the sn-1 position of sn-glycerol 3-phosphate to form 1-acyl-sn-glycerol 3-phosphate (lysophosphatidic acid or LPA). Third, the enzyme 1-acyl-sn-glycerol-3-phosphate acyltransferase converts LPA into phosphatidic acid (PA or 1,2-diacyl-sn-glycerol 3-phosphate) by esterifying an acyl-group to the sn-2 position of the glycerol backbone. PA is then transferred to the inner mitochondrial membrane to continue cardiolipin synthesis. Fourth, magnesium-dependent phosphatidate cytidylyltransferase catalyzes the conversion of PA into CDP-diacylglycerol. Fifth, CDP-diacylglycerol--glycerol-3-phosphate 3-phosphatidyltransferase synthesizes phosphatidylglycerophosphate (PGP). Sixth, phosphatidylglycerophosphatase and protein-tyrosine phosphatase dephosphorylates PGP to form phosphatidylglycerol (PG). Last, cardiolipin synthase catalyzes the synthesis of cardiolipin by transferring a phosphatidyl group from a second CDP-diacylglycerol to PG. It requires a divalent metal cation cofactor.

Reactions among these elements:
1. Dihydroxyacetone phosphate + NADH => Glycerol 3-phosphate + NAD; catalysed by Glycerol-3-phosphate dehydrogenase [NAD(+)], cytoplasmic (GPD1)
2. CDP-DG(15:0/15:0) + Glycerol 3-phosphate => PGP(15:0/15:0) + Cytidine monophosphate; catalysed by CDP-diacylglycerol--glycerol-3-phosphate 3-phosphatidyltransferase, mitochondrial

Proteins:
Glycerol-3-phosphate dehydrogenase [NAD(+)], cytoplasmic (GPD1, P21695); 1-Acyl-sn-glycerol-3-phosphate acyltransferase epsilon (AGPAT5, Q9NUQ2); Phosphatidate cytidylyltransferase 2 (CDS2, O95674); CDP-diacylglycerol--glycerol-3-phosphate 3-phosphatidyltransferase, mitochondrial (PGS1, Q32NB8); Phosphatidylglycerophosphatase and protein-tyrosine phosphatase 1 (PTPMT1, Q8WUK0); Cardiolipin synthase (CRLS1, Q9UJA2); Glycerol-3-phosphate acyltransferase

Genes in the diagram:
GPAM

Metabolites:
CDP-DG(15:0/15:0); Coenzyme A; Cytidine monophosphate; Cytidine triphosphate; Dihydroxyacetone phosphate; Glycerol 3-phosphate; Hydrogen Ion; LysoPA(15:0/0:0); NAD; NADH; Oleoyl-CoA; PA(15:0/15:0); PG(16:0/16:0); PGP(15:0/15:0); Phosphate; Pyrophosphate; Tetradecanoyl-CoA ; Water

References:
PMID 16678169, PMID 21173190, PMID 22409430, PMID 18238778, PMID 16460752, PMID 24549054, PMID 7772607, PMID 14702039, PMID 17974005